One subsystem of agita_genomic (mishakula-group/Dechloromonas_agitata_GSM), a genome-scale metabolic model of an organism or community that the file does not name: 3 reactions and 2 genes.

- NAD-c0 + Glycolate-c0 -> H+-c0 + Glyoxalate-c0 + NADH-c0 in the cytosol. Glycolate:NAD+ oxidoreductase (EC 1.1.1.29), encoded by NZ_KI912532_1_240290_239343.
- H2O-c0 + Glyoxalate-c0 + Acetyl-CoA-c0 -> H+-c0 + CoA-c0 + L-Malate-c0 in the cytosol. acetyl-CoA:glyoxylate C-acetyltransferase (thioester-hydrolysing, carboxymethyl-forming) (EC 2.3.3.9, 4.1.3.2), encoded by NZ_KI912532_1_3469975_3471546.
- NAD-c0 + Glycerate-c0 <-> H+-c0 + NADH-c0 + Hydroxypyruvate-c0 in the cytosol. D-Glycerate:NAD+ 2-oxidoreductase (EC 1.1.1.81), encoded by NZ_KI912532_1_240290_239343.

Subsystem: L-arabinose degradation IV